One subsystem of Model Exported from COBRA Toolbox (emilpaulitz/PCM), a genome-scale metabolic model of an organism or community that the file does not name: 8 reactions and 57 genes.

1. NADH:monodehydroascorbate oxidoreductase, EC 1.6.5.4
   NADH + H+, proton + 2 Monodehydroascorbate -> NAD+ + 2 Ascorbate  (chloroplast)
   Genes: lcl_OU466858.1_prot_CAH2048253.1_3139

2. L-ascorbate:hydrogen-peroxide oxidoreductase, EC 1.11.1.11
   Hydrogen peroxide + Ascorbate -> 2 H2O, water + Dehydroascorbate  (chloroplast)
   Genes: TAV2_LOCUS17369 or lcl_OU466861.1_prot_CAH2067736.1_2850 or lcl_OU466862.2_prot_CAH2070607.1_1449

3. photosystem II, EC 1.10.3.9
   2 H2O, water [chloroplast] + 4 H+, proton [chloroplast] + 4 Photon [chloroplast] + 2 Plastoquinone-9 [chloroplast] -> O2, oxygen [chloroplast] + 2 Plastoquinol-9 [chloroplast] + 4 H+, proton [thylakoidLumen]
   Genes: (psbA_GeneID:32282086_photosystem_II_protein_D1 and psbK_GeneID:32282085_photosystem_II_protein_K and psbI_GeneID:32282149_photosystem_II_protein_I and psbM_GeneID:32282151_photosystem_II_protein_M and psbD_GeneID:32282088_photosystem_II_protein_D2 and psbC_GeneID:32282140_photosystem_II_44_kDa_protein and psbZ_GeneID:32282079_photosystem_II_protein_Z and psbJ_GeneID:32282141_photosystem_II_protein_J and psbL_GeneID:32282094_photosystem_II_protein_L and psbF_GeneID:32282116_photosystem_II_protein_VI and psbE_GeneID:32282115_photosystem_II_protein_V and (lcl_OU466859.2_prot_CAH2052080.1_704 or lcl_OU466859.2_prot_CAH2052096.1_712 or lcl_OU466859.2_prot_CAH2052128.1_728 or lcl_OU466859.2_prot_CAH2052145.1_736 or psbB_GeneID:32282133_photosystem_II_47_kDa_protein) and psbT_GeneID:32282098_photosystem_II_protein_T and psbN_GeneID:32282135_photosystem_II_protein_N and psbH_GeneID:32282154_photosystem_II_protein_H and At1g06680 and lcl_OU466857.2_prot_CAH2035596.1_1456 and At1g67740 and lcl_OU466861.1_prot_CAH2067862.1_2976 and At2g06520 and lcl_OU466860.2_prot_CAH2060009.1_1567 and At3g21055 and (lcl_OU466858.1_prot_CAH2043094.1_61 or lcl_OU466861.1_prot_CAH2064445.1_1004) and At4g05180) or (psbA_GeneID:32282086_photosystem_II_protein_D1 and psbK_GeneID:32282085_photosystem_II_protein_K and psbI_GeneID:32282149_photosystem_II_protein_I and psbM_GeneID:32282151_photosystem_II_protein_M and psbD_GeneID:32282088_photosystem_II_protein_D2 and psbC_GeneID:32282140_photosystem_II_44_kDa_protein and psbZ_GeneID:32282079_photosystem_II_protein_Z and psbJ_GeneID:32282141_photosystem_II_protein_J and psbL_GeneID:32282094_photosystem_II_protein_L and psbF_GeneID:32282116_photosystem_II_protein_VI and psbE_GeneID:32282115_photosystem_II_protein_V and (lcl_OU466859.2_prot_CAH2052080.1_704 or lcl_OU466859.2_prot_CAH2052096.1_712 or lcl_OU466859.2_prot_CAH2052128.1_728 or lcl_OU466859.2_prot_CAH2052145.1_736 or psbB_GeneID:32282133_photosystem_II_47_kDa_protein) and psbT_GeneID:32282098_photosystem_II_protein_T and psbN_GeneID:32282135_photosystem_II_protein_N and psbH_GeneID:32282154_photosystem_II_protein_H and At1g06680 and lcl_OU466857.2_prot_CAH2035596.1_1456 and At1g67740 and lcl_OU466861.1_prot_CAH2067862.1_2976 and At2g06520 and lcl_OU466860.2_prot_CAH2060009.1_1567 and At3g21055 and (lcl_OU466858.1_prot_CAH2043094.1_61 or lcl_OU466861.1_prot_CAH2064445.1_1004) and At4g21280) or (psbA_GeneID:32282086_photosystem_II_protein_D1 and psbK_GeneID:32282085_photosystem_II_protein_K and psbI_GeneID:32282149_photosystem_II_protein_I and psbM_GeneID:32282151_photosystem_II_protein_M and psbD_GeneID:32282088_photosystem_II_protein_D2 and psbC_GeneID:32282140_photosystem_II_44_kDa_protein and psbZ_GeneID:32282079_photosystem_II_protein_Z and psbJ_GeneID:32282141_photosystem_II_protein_J and psbL_GeneID:32282094_photosystem_II_protein_L and psbF_GeneID:32282116_photosystem_II_protein_VI and psbE_GeneID:32282115_photosystem_II_protein_V and (lcl_OU466859.2_prot_CAH2052080.1_704 or lcl_OU466859.2_prot_CAH2052096.1_712 or lcl_OU466859.2_prot_CAH2052128.1_728 or lcl_OU466859.2_prot_CAH2052145.1_736 or psbB_GeneID:32282133_photosystem_II_47_kDa_protein) and psbT_GeneID:32282098_photosystem_II_protein_T and psbN_GeneID:32282135_photosystem_II_protein_N and psbH_GeneID:32282154_photosystem_II_protein_H and At1g06680 and lcl_OU466857.2_prot_CAH2035596.1_1456 and At1g67740 and lcl_OU466861.1_prot_CAH2067862.1_2976 and At2g06520 and lcl_OU466860.2_prot_CAH2060009.1_1567 and At3g21055 and At4g05180 and (lcl_OU466858.1_prot_CAH2043094.1_61 or lcl_OU466861.1_prot_CAH2064445.1_1004)) or (psbA_GeneID:32282086_photosystem_II_protein_D1 and psbK_GeneID:32282085_photosystem_II_protein_K and psbI_GeneID:32282149_photosystem_II_protein_I and psbM_GeneID:32282151_photosystem_II_protein_M and psbD_GeneID:32282088_photosystem_II_protein_D2 and psbC_GeneID:32282140_photosystem_II_44_kDa_protein and psbZ_GeneID:32282079_photosystem_II_protein_Z and psbJ_GeneID:32282141_photosystem_II_protein_J and psbL_GeneID:32282094_photosystem_II_protein_L and psbF_GeneID:32282116_photosystem_II_protein_VI and psbE_GeneID:32282115_photosystem_II_protein_V and (lcl_OU466859.2_prot_CAH2052080.1_704 or lcl_OU466859.2_prot_CAH2052096.1_712 or lcl_OU466859.2_prot_CAH2052128.1_728 or lcl_OU466859.2_prot_CAH2052145.1_736 or psbB_GeneID:32282133_photosystem_II_47_kDa_protein) and psbT_GeneID:32282098_photosystem_II_protein_T and psbN_GeneID:32282135_photosystem_II_protein_N and psbH_GeneID:32282154_photosystem_II_protein_H and At1g06680 and lcl_OU466857.2_prot_CAH2035596.1_1456 and At1g67740 and lcl_OU466861.1_prot_CAH2067862.1_2976 and At2g06520 and lcl_OU466860.2_prot_CAH2060009.1_1567 and At3g21055 and At4g21280 and (lcl_OU466858.1_prot_CAH2043094.1_61 or lcl_OU466861.1_prot_CAH2064445.1_1004))

4. superoxide:superoxide oxidoreductase, EC 1.15.1.1
   2 H+, proton + 2 Superoxide <-> O2, oxygen + Hydrogen peroxide  (chloroplast)
   Genes: TAV2_LOCUS12612 or TAV2_LOCUS5661

5. Mehler reaction, oxygen reduction from PSI, EC 1.97.1.12
   O2, oxygen + Reduced ferredoxin -> Oxidized ferredoxin + Superoxide  (chloroplast)
   Genes: ((lcl_OU466859.2_prot_CAH2052161.1_744 or psaB_GeneID:32282147_photosystem_I_P700_chlorophyll_a_apoprotein_A2) and (lcl_OU466859.2_prot_CAH2052159.1_743 or psaA_GeneID:32282097_photosystem_I_P700_chlorophyll_a_apoprotein_A1) and psaI_GeneID:32282152_photosystem_I_subunit_VIII and psaJ_GeneID:32282075_photosystem_I_subunit_IX and psaC_GeneID:32282172_photosystem_I_subunit_VII and At1g03130 and lcl_OU466857.2_prot_CAH2038579.1_3425 and (lcl_OU466857.2_prot_CAH2034494.1_899 or lcl_OU466860.2_prot_CAH2059389.1_1185) and lcl_OU466857.2_prot_CAH2034717.1_1011 and (lcl_OU466857.2_prot_CAH2036472.1_2040 or lcl_OU466859.2_prot_CAH2053570.1_1817) and lcl_OU466857.2_prot_CAH2033442.1_56 and At2g20260 and lcl_OU466860.2_prot_CAH2057705.1_119 and At4g12800 and At5g64040) or ((lcl_OU466859.2_prot_CAH2052161.1_744 or psaB_GeneID:32282147_photosystem_I_P700_chlorophyll_a_apoprotein_A2) and (lcl_OU466859.2_prot_CAH2052159.1_743 or psaA_GeneID:32282097_photosystem_I_P700_chlorophyll_a_apoprotein_A1) and psaI_GeneID:32282152_photosystem_I_subunit_VIII and psaJ_GeneID:32282075_photosystem_I_subunit_IX and psaC_GeneID:32282172_photosystem_I_subunit_VII and At1g03130 and lcl_OU466857.2_prot_CAH2038579.1_3425 and (lcl_OU466857.2_prot_CAH2034494.1_899 or lcl_OU466860.2_prot_CAH2059389.1_1185) and lcl_OU466857.2_prot_CAH2034717.1_1011 and lcl_OU466857.2_prot_CAH2033442.1_56 and At2g20260 and lcl_OU466860.2_prot_CAH2057705.1_119 and (lcl_OU466857.2_prot_CAH2036472.1_2040 or lcl_OU466859.2_prot_CAH2053570.1_1817) and At4g12800 and At5g64040) or ((lcl_OU466859.2_prot_CAH2052161.1_744 or psaB_GeneID:32282147_photosystem_I_P700_chlorophyll_a_apoprotein_A2) and (lcl_OU466859.2_prot_CAH2052159.1_743 or psaA_GeneID:32282097_photosystem_I_P700_chlorophyll_a_apoprotein_A1) and psaI_GeneID:32282152_photosystem_I_subunit_VIII and psaJ_GeneID:32282075_photosystem_I_subunit_IX and psaC_GeneID:32282172_photosystem_I_subunit_VII and At1g03130 and lcl_OU466857.2_prot_CAH2038579.1_3425 and (lcl_OU466857.2_prot_CAH2034494.1_899 or lcl_OU466860.2_prot_CAH2059389.1_1185) and lcl_OU466857.2_prot_CAH2034717.1_1011 and (lcl_OU466857.2_prot_CAH2036472.1_2040 or lcl_OU466859.2_prot_CAH2053570.1_1817) and lcl_OU466857.2_prot_CAH2033442.1_56 and lcl_OU466860.2_prot_CAH2057705.1_119 and At4g12800 and At4g28750 and At5g64040) or ((lcl_OU466859.2_prot_CAH2052161.1_744 or psaB_GeneID:32282147_photosystem_I_P700_chlorophyll_a_apoprotein_A2) and (lcl_OU466859.2_prot_CAH2052159.1_743 or psaA_GeneID:32282097_photosystem_I_P700_chlorophyll_a_apoprotein_A1) and psaI_GeneID:32282152_photosystem_I_subunit_VIII and psaJ_GeneID:32282075_photosystem_I_subunit_IX and psaC_GeneID:32282172_photosystem_I_subunit_VII and lcl_OU466857.2_prot_CAH2038579.1_3425 and (lcl_OU466857.2_prot_CAH2034494.1_899 or lcl_OU466860.2_prot_CAH2059389.1_1185) and lcl_OU466857.2_prot_CAH2034717.1_1011 and (lcl_OU466857.2_prot_CAH2036472.1_2040 or lcl_OU466859.2_prot_CAH2053570.1_1817) and lcl_OU466857.2_prot_CAH2033442.1_56 and At2g20260 and lcl_OU466860.2_prot_CAH2057705.1_119 and At4g02770 and At4g12800 and At5g64040) or ((lcl_OU466859.2_prot_CAH2052161.1_744 or psaB_GeneID:32282147_photosystem_I_P700_chlorophyll_a_apoprotein_A2) and (lcl_OU466859.2_prot_CAH2052159.1_743 or psaA_GeneID:32282097_photosystem_I_P700_chlorophyll_a_apoprotein_A1) and psaI_GeneID:32282152_photosystem_I_subunit_VIII and psaJ_GeneID:32282075_photosystem_I_subunit_IX and psaC_GeneID:32282172_photosystem_I_subunit_VII and At1g03130 and lcl_OU466857.2_prot_CAH2038579.1_3425 and (lcl_OU466857.2_prot_CAH2034494.1_899 or lcl_OU466860.2_prot_CAH2059389.1_1185) and lcl_OU466857.2_prot_CAH2034717.1_1011 and lcl_OU466857.2_prot_CAH2033442.1_56 and lcl_OU466860.2_prot_CAH2057705.1_119 and (lcl_OU466857.2_prot_CAH2036472.1_2040 or lcl_OU466859.2_prot_CAH2053570.1_1817) and At4g12800 and At4g28750 and At5g64040) or ((lcl_OU466859.2_prot_CAH2052161.1_744 or psaB_GeneID:32282147_photosystem_I_P700_chlorophyll_a_apoprotein_A2) and (lcl_OU466859.2_prot_CAH2052159.1_743 or psaA_GeneID:32282097_photosystem_I_P700_chlorophyll_a_apoprotein_A1) and psaI_GeneID:32282152_photosystem_I_subunit_VIII and psaJ_GeneID:32282075_photosystem_I_subunit_IX and psaC_GeneID:32282172_photosystem_I_subunit_VII and lcl_OU466857.2_prot_CAH2038579.1_3425 and (lcl_OU466857.2_prot_CAH2034494.1_899 or lcl_OU466860.2_prot_CAH2059389.1_1185) and lcl_OU466857.2_prot_CAH2034717.1_1011 and lcl_OU466857.2_prot_CAH2033442.1_56 and At2g20260 and lcl_OU466860.2_prot_CAH2057705.1_119 and (lcl_OU466857.2_prot_CAH2036472.1_2040 or lcl_OU466859.2_prot_CAH2053570.1_1817) and At4g02770 and At4g12800 and At5g64040) or ((lcl_OU466859.2_prot_CAH2052161.1_744 or psaB_GeneID:32282147_photosystem_I_P700_chlorophyll_a_apoprotein_A2) and (lcl_OU466859.2_prot_CAH2052159.1_743 or psaA_GeneID:32282097_photosystem_I_P700_chlorophyll_a_apoprotein_A1) and psaI_GeneID:32282152_photosystem_I_subunit_VIII and psaJ_GeneID:32282075_photosystem_I_subunit_IX and psaC_GeneID:32282172_photosystem_I_subunit_VII and lcl_OU466857.2_prot_CAH2038579.1_3425 and (lcl_OU466857.2_prot_CAH2034494.1_899 or lcl_OU466860.2_prot_CAH2059389.1_1185) and lcl_OU466857.2_prot_CAH2034717.1_1011 and (lcl_OU466857.2_prot_CAH2036472.1_2040 or lcl_OU466859.2_prot_CAH2053570.1_1817) and lcl_OU466857.2_prot_CAH2033442.1_56 and lcl_OU466860.2_prot_CAH2057705.1_119 and At4g02770 and At4g12800 and At4g28750 and At5g64040) or ((lcl_OU466859.2_prot_CAH2052161.1_744 or psaB_GeneID:32282147_photosystem_I_P700_chlorophyll_a_apoprotein_A2) and (lcl_OU466859.2_prot_CAH2052159.1_743 or psaA_GeneID:32282097_photosystem_I_P700_chlorophyll_a_apoprotein_A1) and psaI_GeneID:32282152_photosystem_I_subunit_VIII and psaJ_GeneID:32282075_photosystem_I_subunit_IX and psaC_GeneID:32282172_photosystem_I_subunit_VII and lcl_OU466857.2_prot_CAH2038579.1_3425 and (lcl_OU466857.2_prot_CAH2034494.1_899 or lcl_OU466860.2_prot_CAH2059389.1_1185) and lcl_OU466857.2_prot_CAH2034717.1_1011 and lcl_OU466857.2_prot_CAH2033442.1_56 and lcl_OU466860.2_prot_CAH2057705.1_119 and (lcl_OU466857.2_prot_CAH2036472.1_2040 or lcl_OU466859.2_prot_CAH2053570.1_1817) and At4g02770 and At4g12800 and At4g28750 and At5g64040)

6. photosystem I, EC 1.97.1.12
   Oxidized ferredoxin + Photon + Reduced plastocyanin -> Reduced ferredoxin + Oxidized plastocyanin  (chloroplast)
   Genes: ((lcl_OU466859.2_prot_CAH2052161.1_744 or psaB_GeneID:32282147_photosystem_I_P700_chlorophyll_a_apoprotein_A2) and (lcl_OU466859.2_prot_CAH2052159.1_743 or psaA_GeneID:32282097_photosystem_I_P700_chlorophyll_a_apoprotein_A1) and psaI_GeneID:32282152_photosystem_I_subunit_VIII and psaJ_GeneID:32282075_photosystem_I_subunit_IX and psaC_GeneID:32282172_photosystem_I_subunit_VII and At1g03130 and lcl_OU466857.2_prot_CAH2038579.1_3425 and (lcl_OU466857.2_prot_CAH2034494.1_899 or lcl_OU466860.2_prot_CAH2059389.1_1185) and lcl_OU466857.2_prot_CAH2034717.1_1011 and (lcl_OU466857.2_prot_CAH2036472.1_2040 or lcl_OU466859.2_prot_CAH2053570.1_1817) and lcl_OU466857.2_prot_CAH2033442.1_56 and At2g20260 and lcl_OU466860.2_prot_CAH2057705.1_119 and At4g12800 and At5g64040) or ((lcl_OU466859.2_prot_CAH2052161.1_744 or psaB_GeneID:32282147_photosystem_I_P700_chlorophyll_a_apoprotein_A2) and (lcl_OU466859.2_prot_CAH2052159.1_743 or psaA_GeneID:32282097_photosystem_I_P700_chlorophyll_a_apoprotein_A1) and psaI_GeneID:32282152_photosystem_I_subunit_VIII and psaJ_GeneID:32282075_photosystem_I_subunit_IX and psaC_GeneID:32282172_photosystem_I_subunit_VII and At1g03130 and lcl_OU466857.2_prot_CAH2038579.1_3425 and (lcl_OU466857.2_prot_CAH2034494.1_899 or lcl_OU466860.2_prot_CAH2059389.1_1185) and lcl_OU466857.2_prot_CAH2034717.1_1011 and lcl_OU466857.2_prot_CAH2033442.1_56 and At2g20260 and lcl_OU466860.2_prot_CAH2057705.1_119 and (lcl_OU466857.2_prot_CAH2036472.1_2040 or lcl_OU466859.2_prot_CAH2053570.1_1817) and At4g12800 and At5g64040) or ((lcl_OU466859.2_prot_CAH2052161.1_744 or psaB_GeneID:32282147_photosystem_I_P700_chlorophyll_a_apoprotein_A2) and (lcl_OU466859.2_prot_CAH2052159.1_743 or psaA_GeneID:32282097_photosystem_I_P700_chlorophyll_a_apoprotein_A1) and psaI_GeneID:32282152_photosystem_I_subunit_VIII and psaJ_GeneID:32282075_photosystem_I_subunit_IX and psaC_GeneID:32282172_photosystem_I_subunit_VII and At1g03130 and lcl_OU466857.2_prot_CAH2038579.1_3425 and (lcl_OU466857.2_prot_CAH2034494.1_899 or lcl_OU466860.2_prot_CAH2059389.1_1185) and lcl_OU466857.2_prot_CAH2034717.1_1011 and (lcl_OU466857.2_prot_CAH2036472.1_2040 or lcl_OU466859.2_prot_CAH2053570.1_1817) and lcl_OU466857.2_prot_CAH2033442.1_56 and lcl_OU466860.2_prot_CAH2057705.1_119 and At4g12800 and At4g28750 and At5g64040) or ((lcl_OU466859.2_prot_CAH2052161.1_744 or psaB_GeneID:32282147_photosystem_I_P700_chlorophyll_a_apoprotein_A2) and (lcl_OU466859.2_prot_CAH2052159.1_743 or psaA_GeneID:32282097_photosystem_I_P700_chlorophyll_a_apoprotein_A1) and psaI_GeneID:32282152_photosystem_I_subunit_VIII and psaJ_GeneID:32282075_photosystem_I_subunit_IX and psaC_GeneID:32282172_photosystem_I_subunit_VII and lcl_OU466857.2_prot_CAH2038579.1_3425 and (lcl_OU466857.2_prot_CAH2034494.1_899 or lcl_OU466860.2_prot_CAH2059389.1_1185) and lcl_OU466857.2_prot_CAH2034717.1_1011 and (lcl_OU466857.2_prot_CAH2036472.1_2040 or lcl_OU466859.2_prot_CAH2053570.1_1817) and lcl_OU466857.2_prot_CAH2033442.1_56 and At2g20260 and lcl_OU466860.2_prot_CAH2057705.1_119 and At4g02770 and At4g12800 and At5g64040) or ((lcl_OU466859.2_prot_CAH2052161.1_744 or psaB_GeneID:32282147_photosystem_I_P700_chlorophyll_a_apoprotein_A2) and (lcl_OU466859.2_prot_CAH2052159.1_743 or psaA_GeneID:32282097_photosystem_I_P700_chlorophyll_a_apoprotein_A1) and psaI_GeneID:32282152_photosystem_I_subunit_VIII and psaJ_GeneID:32282075_photosystem_I_subunit_IX and psaC_GeneID:32282172_photosystem_I_subunit_VII and At1g03130 and lcl_OU466857.2_prot_CAH2038579.1_3425 and (lcl_OU466857.2_prot_CAH2034494.1_899 or lcl_OU466860.2_prot_CAH2059389.1_1185) and lcl_OU466857.2_prot_CAH2034717.1_1011 and lcl_OU466857.2_prot_CAH2033442.1_56 and lcl_OU466860.2_prot_CAH2057705.1_119 and (lcl_OU466857.2_prot_CAH2036472.1_2040 or lcl_OU466859.2_prot_CAH2053570.1_1817) and At4g12800 and At4g28750 and At5g64040) or ((lcl_OU466859.2_prot_CAH2052161.1_744 or psaB_GeneID:32282147_photosystem_I_P700_chlorophyll_a_apoprotein_A2) and (lcl_OU466859.2_prot_CAH2052159.1_743 or psaA_GeneID:32282097_photosystem_I_P700_chlorophyll_a_apoprotein_A1) and psaI_GeneID:32282152_photosystem_I_subunit_VIII and psaJ_GeneID:32282075_photosystem_I_subunit_IX and psaC_GeneID:32282172_photosystem_I_subunit_VII and lcl_OU466857.2_prot_CAH2038579.1_3425 and (lcl_OU466857.2_prot_CAH2034494.1_899 or lcl_OU466860.2_prot_CAH2059389.1_1185) and lcl_OU466857.2_prot_CAH2034717.1_1011 and lcl_OU466857.2_prot_CAH2033442.1_56 and At2g20260 and lcl_OU466860.2_prot_CAH2057705.1_119 and (lcl_OU466857.2_prot_CAH2036472.1_2040 or lcl_OU466859.2_prot_CAH2053570.1_1817) and At4g02770 and At4g12800 and At5g64040) or ((lcl_OU466859.2_prot_CAH2052161.1_744 or psaB_GeneID:32282147_photosystem_I_P700_chlorophyll_a_apoprotein_A2) and (lcl_OU466859.2_prot_CAH2052159.1_743 or psaA_GeneID:32282097_photosystem_I_P700_chlorophyll_a_apoprotein_A1) and psaI_GeneID:32282152_photosystem_I_subunit_VIII and psaJ_GeneID:32282075_photosystem_I_subunit_IX and psaC_GeneID:32282172_photosystem_I_subunit_VII and lcl_OU466857.2_prot_CAH2038579.1_3425 and (lcl_OU466857.2_prot_CAH2034494.1_899 or lcl_OU466860.2_prot_CAH2059389.1_1185) and lcl_OU466857.2_prot_CAH2034717.1_1011 and (lcl_OU466857.2_prot_CAH2036472.1_2040 or lcl_OU466859.2_prot_CAH2053570.1_1817) and lcl_OU466857.2_prot_CAH2033442.1_56 and lcl_OU466860.2_prot_CAH2057705.1_119 and At4g02770 and At4g12800 and At4g28750 and At5g64040) or ((lcl_OU466859.2_prot_CAH2052161.1_744 or psaB_GeneID:32282147_photosystem_I_P700_chlorophyll_a_apoprotein_A2) and (lcl_OU466859.2_prot_CAH2052159.1_743 or psaA_GeneID:32282097_photosystem_I_P700_chlorophyll_a_apoprotein_A1) and psaI_GeneID:32282152_photosystem_I_subunit_VIII and psaJ_GeneID:32282075_photosystem_I_subunit_IX and psaC_GeneID:32282172_photosystem_I_subunit_VII and lcl_OU466857.2_prot_CAH2038579.1_3425 and (lcl_OU466857.2_prot_CAH2034494.1_899 or lcl_OU466860.2_prot_CAH2059389.1_1185) and lcl_OU466857.2_prot_CAH2034717.1_1011 and lcl_OU466857.2_prot_CAH2033442.1_56 and lcl_OU466860.2_prot_CAH2057705.1_119 and (lcl_OU466857.2_prot_CAH2036472.1_2040 or lcl_OU466859.2_prot_CAH2053570.1_1817) and At4g02770 and At4g12800 and At4g28750 and At5g64040)

7. rxn02280, EC 1.11.1.11
   2 Monodehydroascorbate <-> Ascorbate + Dehydroascorbate  (chloroplast)
   Genes: TAV2_LOCUS17369 or lcl_OU466861.1_prot_CAH2067736.1_2850 or lcl_OU466862.2_prot_CAH2070607.1_1449

8. L-ascorbate peroxidase, EC 1.11.1.11
   Hydrogen peroxide + 2 Ascorbate -> 2 H2O, water + 2 Monodehydroascorbate  (chloroplast)
   Genes: TAV2_LOCUS17369 or lcl_OU466861.1_prot_CAH2067736.1_2850 or lcl_OU466862.2_prot_CAH2070607.1_1449

Genes: lcl_OU466858.1_prot_CAH2048253.1_3139, TAV2_LOCUS12612, TAV2_LOCUS5661, TAV2_LOCUS17369, lcl_OU466861.1_prot_CAH2067736.1_2850, lcl_OU466862.2_prot_CAH2070607.1_1449, lcl_OU466859.2_prot_CAH2052161.1_744, psaB_GeneID:32282147_photosystem_I_P700_chlorophyll_a_apoprotein_A2, lcl_OU466859.2_prot_CAH2052159.1_743, psaA_GeneID:32282097_photosystem_I_P700_chlorophyll_a_apoprotein_A1, psaI_GeneID:32282152_photosystem_I_subunit_VIII, psaJ_GeneID:32282075_photosystem_I_subunit_IX, psaC_GeneID:32282172_photosystem_I_subunit_VII, At1g03130, lcl_OU466857.2_prot_CAH2038579.1_3425, lcl_OU466857.2_prot_CAH2034494.1_899, lcl_OU466860.2_prot_CAH2059389.1_1185, lcl_OU466857.2_prot_CAH2034717.1_1011, lcl_OU466857.2_prot_CAH2036472.1_2040, lcl_OU466859.2_prot_CAH2053570.1_1817, lcl_OU466857.2_prot_CAH2033442.1_56, At2g20260, lcl_OU466860.2_prot_CAH2057705.1_119, At4g12800, At5g64040, At4g28750, At4g02770, psbA_GeneID:32282086_photosystem_II_protein_D1, psbK_GeneID:32282085_photosystem_II_protein_K, psbI_GeneID:32282149_photosystem_II_protein_I, psbM_GeneID:32282151_photosystem_II_protein_M, psbD_GeneID:32282088_photosystem_II_protein_D2, psbC_GeneID:32282140_photosystem_II_44_kDa_protein, psbZ_GeneID:32282079_photosystem_II_protein_Z, psbJ_GeneID:32282141_photosystem_II_protein_J, psbL_GeneID:32282094_photosystem_II_protein_L, psbF_GeneID:32282116_photosystem_II_protein_VI, psbE_GeneID:32282115_photosystem_II_protein_V, lcl_OU466859.2_prot_CAH2052080.1_704, lcl_OU466859.2_prot_CAH2052096.1_712, lcl_OU466859.2_prot_CAH2052128.1_728, lcl_OU466859.2_prot_CAH2052145.1_736, psbB_GeneID:32282133_photosystem_II_47_kDa_protein, psbT_GeneID:32282098_photosystem_II_protein_T, psbN_GeneID:32282135_photosystem_II_protein_N, psbH_GeneID:32282154_photosystem_II_protein_H, At1g06680, lcl_OU466857.2_prot_CAH2035596.1_1456, At1g67740, lcl_OU466861.1_prot_CAH2067862.1_2976, At2g06520, lcl_OU466860.2_prot_CAH2060009.1_1567, At3g21055, lcl_OU466858.1_prot_CAH2043094.1_61, lcl_OU466861.1_prot_CAH2064445.1_1004, At4g05180, At4g21280

Subsystem: Water-water cycle